Cardiolipin Biosynthesis CL(i-12:0/i-18:0/i-17:0/a-13:0)[rac] (PW551092)

Organism: Mus musculus
Category: Metabolic
Propagated by homology from PW481079

Description
Cardiolipin (CL) is an important component of the inner mitochondrial membrane where it constitutes about 20% of the total lipid composition. It is essential for the optimal function of numerous enzymes that are involved in mitochondrial energy metabolism (Wikipedia). Cardiolipin biosynthesis occurs mainly in the mitochondria, but there also exists an alternative synthesis route for CDP-diacylglycerol that takes place in the endoplasmic reticulum. This second route may supplement this pathway. All membrane-localized enzymes are coloured dark green in the image. First, dihydroxyacetone phosphate (or glycerone phosphate) from glycolysis is used by the cytosolic enzyme glycerol-3-phosphate dehydrogenase [NAD(+)] to synthesize sn-glycerol 3-phosphate. Second, the mitochondrial outer membrane enzyme glycerol-3-phosphate acyltransferase esterifies an acyl-group to the sn-1 position of sn-glycerol 3-phosphate to form 1-acyl-sn-glycerol 3-phosphate (lysophosphatidic acid or LPA). Third, the enzyme 1-acyl-sn-glycerol-3-phosphate acyltransferase converts LPA into phosphatidic acid (PA or 1,2-diacyl-sn-glycerol 3-phosphate) by esterifying an acyl-group to the sn-2 position of the glycerol backbone. PA is then transferred to the inner mitochondrial membrane to continue cardiolipin synthesis. Fourth, magnesium-dependent phosphatidate cytidylyltransferase catalyzes the conversion of PA into CDP-diacylglycerol. Fifth, CDP-diacylglycerol--glycerol-3-phosphate 3-phosphatidyltransferase synthesizes phosphatidylglycerophosphate (PGP). Sixth, phosphatidylglycerophosphatase and protein-tyrosine phosphatase dephosphorylates PGP to form phosphatidylglycerol (PG). Last, cardiolipin synthase catalyzes the synthesis of cardiolipin by transferring a phosphatidyl group from a second CDP-diacylglycerol to PG. It requires a divalent metal cation cofactor.

Reactions among these elements
1. Dihydroxyacetone phosphate + NADH => Glycerol 3-phosphate + NAD; enzyme: Glycerol-3-phosphate dehydrogenase [NAD(+)], cytoplasmic (Gpd1)
2. Isododecanoyl-CoA + Glycerol 3-phosphate => Coenzyme A + LysoPA(i-12:0/0:0); enzyme: Glycerol-3-phosphate acyltransferase
3. LysoPA(i-12:0/0:0) + Isooctadecanoyl-CoA => PA(i-12:0/i-18:0) + Coenzyme A; enzyme: 1-Acyl-sn-glycerol-3-phosphate acyltransferase epsilon
4. Cytidine triphosphate + PA(i-12:0/i-18:0) => Pyrophosphate + CDP-DG(i-12:0/i-18:0); enzyme: Phosphatidate cytidylyltransferase 2
5. CDP-DG(i-12:0/i-18:0) + Glycerol 3-phosphate => PGP(i-12:0/i-18:0) + Cytidine monophosphate; enzyme: CDP-diacylglycerol--glycerol-3-phosphate 3-phosphatidyltransferase, mitochondrial

Proteins
Glycerol-3-phosphate dehydrogenase [NAD(+)], cytoplasmic (Gpd1, P13707); Glycerol-3-phosphate dehydrogenase [NAD(+)], cytoplasmic (Gpd1, Q5DTS5); 1-Acyl-sn-glycerol-3-phosphate acyltransferase epsilon (Agpat5, Q9D1E8); 1-acyl-sn-glycerol-3-phosphate acyltransferase epsilon (Agpat5, Q8CGN6); Phosphatidate cytidylyltransferase 2 (Cds2, Q99L43); Phosphatidate cytidylyltransferase 2 (Cds2, Q6NSU1); CDP-diacylglycerol--glycerol-3-phosphate 3-phosphatidyltransferase, mitochondrial (Pgs1, Q8BHF7); CDP-diacylglycerol--glycerol-3-phosphate 3-phosphatidyltransferase, mitochondrial (Pgs1, Q8R4R7); Phosphatidylglycerophosphatase and protein-tyrosine phosphatase 1 (Ptpmt1, Q66GT5); Phosphatidylglycerophosphatase and protein-tyrosine phosphatase 1 (Ptpmt1, Q9D622); Glycerol-3-phosphate acyltransferase; Cardiolipin synthase

Genes in the diagram
Gpam, Crls1

Metabolites
CDP-DG(i-12:0/i-18:0); CDP-DG(i-17:0/a-13:0); Coenzyme A; Cytidine monophosphate; Cytidine triphosphate; Dihydroxyacetone phosphate; Glycerol 3-phosphate; Hydrogen Ion; Isododecanoyl-CoA; Isooctadecanoyl-CoA; LysoPA(i-12:0/0:0); NAD; NADH; PA(i-12:0/i-18:0); PG(16:0/16:0); PGP(i-12:0/i-18:0); Phosphate; Pyrophosphate; Water